One subsystem of AGORA2 Bacillus cereus m1293, a genome-scale metabolic model of Bacillus cereus m1293, version 2.01: 10 reactions and 16 genes.

1. glutamate-1-semialdehyde aminotransferase, EC 5.4.3.8
   L-Glutamate 1-semialdehyde <-> 5-Amino-4-oxopentanoate  (cytosol)
   Genes: BCERE0001_RS02355 or BCERE0001_RS21115
   MetaNetX MNXR2422

2. Porphobilinogen Synthase, EC 4.2.1.24
   2 5-Amino-4-oxopentanoate -> 2 Water + proton + Porphobilinogen  (cytosol)
   Genes: BCERE0001_RS21120
   Rhea 24067; KEGG R00036; MetaNetX MNXR103095

3. Hydroxymethylbilane Synthase, EC 2.5.1.61, 4.3.1.8
   Water + 4 Porphobilinogen -> Hydroxymethylbilane + 4 Ammonium  (cytosol)
   Genes: BCERE0001_RS21130
   Rhea 13188; KEGG R00084; MetaNetX MNXR100658

4. Uroporphyrinogen-Iii Synthase, EC 4.2.1.75
   Hydroxymethylbilane -> Water + Uroporphyrinogen III  (cytosol)
   Genes: (WP_000992332.1 or BCERE0001_RS09310 or BCERE0001_RS21125) or (BCERE0001_RS10995 or WP_000598131.1)
   KEGG R03165; MetaNetX MNXR105139

5. Uroporphyrinogen Decarboxylase (Uroporphyrinogen Iii), EC 4.1.1.37
   4 proton + Uroporphyrinogen III -> 4 Carbon dioxide + Coproporphyrinogen III  (cytosol)
   Genes: BCERE0001_RS05120
   KEGG R03197; MetaNetX MNXR105140

6. Coproporphyrinogen Oxidase (O2 Required), EC 1.3.3.3
   Coproporphyrinogen III + 2 proton + O2 -> 2 Carbon dioxide + 2 Water + Protoporphyrinogen IX  (cytosol)
   Genes: BCERE0001_RS20815
   Rhea 18260; KEGG R03220; MetaNetX MNXR96880

7. protoporphyrin hydrolase, EC 1.3.3.4
   3 O2 + 2 Protoporphyrinogen IX -> 6 Water + 2 Protoporphyrin  (cytosol)
   Genes: BCERE0001_RS10665 or BCERE0001_RS05130
   MetaNetX MNXR69777

8. Ferrochelatase, Cytosol
   Fe2+ + Protoporphyrin -> 2 proton + Protoheme  (cytosol)
   Genes: BCERE0001_RS05125 or BCERE0001_RS05505
   MetaNetX MNXR70157

9. Heme O synthase, EC 2.5.1.-
   Farnesyl diphosphate + Water + Protoheme -> Heme O + Diphosphate  (cytosol)
   Genes: BCERE0001_RS18425
   MetaNetX MNXR83103

10. uroporphyrinogen decarboxylase (uroporphyrinogen I), EC 4.1.1.37
   UroporphyrinogenI + 4 proton -> 4 Carbon dioxide + Coproporphyrinogen I  (cytosol)
   Genes: BCERE0001_RS05120
   MetaNetX MNXR5289

Subsystem: Heme synthesis